One subsystem of KBase model GCF_000020205.1, a genome-scale metabolic model of Ralstonia pickettii 12J: 12 reactions and 8 genes.
The model file names no subsystems; reactions are grouped by the subsystem or pathway that their identifiers have in BiGG, VMH, KEGG or MetaCyc, so a group may be only a fragment of its pathway.

1. dimethyallyl diphosphate:NADP+ oxidoreductase, EC 1.17.1.2
   NADPH + H+ + 1-Hydroxy-2-methyl-2-butenyl 4-diphosphate -> H2O + NADP + DMAPP  (cytosol)
   Genes: RPIC_RS13350
   KEGG R07219

2. Dimethylallyl-diphosphate:isopentenyl-diphosphate, EC 2.5.1.1
   Isopentenyldiphosphate + DMAPP -> PPi + H+ + Geranyldiphosphate  (cytosol)
   Genes: RPIC_RS11965 and RPIC_RS15115
   KEGG R01658

3. Geranyl-diphosphate:isopentenyl-diphosphate geranyltrans-transferase, EC 2.5.1.10
   Isopentenyldiphosphate + Geranyldiphosphate -> PPi + H+ + Farnesyldiphosphate  (cytosol)
   Genes: RPIC_RS11965 and RPIC_RS15115
   KEGG R02003

4. trans,trans-Farnesyl-diphosphate:isopentenyl-diphosphate farnesyltranstransferase, EC 2.5.1.29
   Isopentenyldiphosphate + Farnesyldiphosphate -> PPi + H+ + Geranylgeranyl diphosphate  (cytosol)
   Genes: RPIC_RS15115
   KEGG R02061

5. Undecaprenyl diphosphate synthase, EC 2.5.1.31
   8 Isopentenyldiphosphate + Farnesyldiphosphate <-> 8 PPi + 8 H+ + Bactoprenyl diphosphate  (cytosol)
   Genes: RPIC_RS06370

6. 1-Deoxy-D-xylulose-5-phosphate isomeroreductase, EC 1.1.1.267
   NADP + 2-C-methyl-D-erythritol4-phosphate <-> NADPH + H+ + 1-deoxy-D-xylulose5-phosphate  (cytosol)
   Genes: RPIC_RS06380
   KEGG R05688

7. 1-hydroxy-2-methyl-2-(E)-butenyl 4-diphosphate reductase (dmpp), EC 1.17.1.2
   NADH + H+ + 1-Hydroxy-2-methyl-2-butenyl 4-diphosphate -> H2O + NAD + DMAPP  (cytosol)
   Genes: RPIC_RS13350
   KEGG R08210

8. isopentenyl-diphosphate:NAD+ oxidoreductase, EC 1.17.1.2
   NADH + H+ + 1-Hydroxy-2-methyl-2-butenyl 4-diphosphate -> H2O + NAD + Isopentenyldiphosphate  (cytosol)
   Genes: RPIC_RS13350
   KEGG R08209

9. CTP: 2-C-Methyl-D-erythritol 4-phosphate cytidylyltransferase, EC 2.7.7.60
   CTP + 2-C-methyl-D-erythritol4-phosphate <-> PPi + 4--cytidine5-diphospho-2-C-methyl-D-erythritol  (cytosol)
   Genes: RPIC_RS09335
   KEGG R05633

10. ATP:4-(Cytidine 5'-diphospho)-2-C-methyl-D-erythritol 2-phosphotransferase, EC 2.7.1.148
   ATP + 4--cytidine5-diphospho-2-C-methyl-D-erythritol <-> ADP + H+ + 2-phospho-4--cytidine5-diphospho-2-C-methyl-D-erythritol  (cytosol)
   Genes: RPIC_RS01225
   KEGG R05634

11. 2-Phospho-4-(cytidine 5'-diphospho)-2-C-methyl-D-erythritol CMP-lyase (cyclizing), EC 4.6.1.12
   2-phospho-4--cytidine5-diphospho-2-C-methyl-D-erythritol <-> CMP + 2-C-methyl-D-erythritol2-4-cyclodiphosphate  (cytosol)
   Genes: RPIC_RS09330
   KEGG R05637

12. isopentenyl-diphosphate:NAD(P)+ oxidoreductase, EC 1.17.1.2
   NADPH + H+ + 1-Hydroxy-2-methyl-2-butenyl 4-diphosphate -> H2O + NADP + Isopentenyldiphosphate  (cytosol)
   Genes: RPIC_RS13350
   KEGG R05884

Subsystem: Terpenoid backbone biosynthesis